28118.0 (lanl/friendlyNets): Fructose and mannose metabolism
Organism: Odoribacter splanchnicus
6 reactions and 5 genes.
The model file names no subsystems; reactions are grouped by the subsystem or pathway that their identifiers have in BiGG, VMH, KEGG or MetaCyc, so a group may be only a fragment of its pathway.

1. L-Fuculose-1-phosphate lactaldehyde-lyase, EC 4.1.2.17
   L-Fuculose1-phosphate ⇌ L-Lactaldehyde + Glycerone-phosphate  (cytosol)
   Genes: SNV25728.1

2. D-Fructose 1-phosphate D-glyceraldehyde-3-phosphate-lyase, EC 4.1.2.13
   D-fructose-1-phosphate ⇌ D-Glyceraldehyde + Glycerone-phosphate  (cytosol)
   Genes: SNV42321.1

3. D-Mannose 6-phosphate 1,6-phosphomutase, EC 5.4.2.8
   D-mannose-6-phosphate ⇌ D-Mannose1-phosphate  (cytosol)
   Genes: SNV35911.1

4. GTP:alpha-D-mannose-1-phosphate guanylyltransferase, EC 2.7.7.13
   D-Mannose1-phosphate + GTP → GDP-mannose + PPi  (cytosol)
   Genes: SNV26802.1 or SNV45193.1

5. GDP:D-mannose-1-phosphate guanylyltransferase, EC 2.7.7.22
   GDP + D-Mannose1-phosphate → Phosphate + GDP-mannose  (cytosol)
   Genes: SNV26802.1 or SNV45193.1

6. D-mannose-6-phosphate aldose-ketose-isomerase, EC 5.3.1.8
   D-mannose-6-phosphate → 6-O-phosphonato-beta-D-fructofuranose  (cytosol)